Acinetobacter baumannii AYE_GCF_000069245.1.seed (wupeng1998/PEAR): Synthesis and degradation of ketone bodies
Organism: Acinetobacter baumannii AYE
3 reactions and 3 genes.
The model file names no subsystems; reactions are grouped by the subsystem or pathway that their identifiers have in BiGG, VMH, KEGG or MetaCyc, so a group may be only a fragment of its pathway.

1. (R)-3-Hydroxybutanoate:NAD+ oxidoreductase (rxn00992_c0), EC 1.1.1.30
   NAD + (R)-3-Hydroxybutanoate ⇌ NADH + H+ + Acetoacetate  (cytosol)
   Genes: WP_000163854.1

2. succinyl-CoA:acetoacetate CoA-transferase (rxn00290_c0), EC 2.8.3.5
   Succinyl-CoA + Acetoacetate ⇌ Succinate + Acetoacetyl-CoA  (cytosol)
   Genes: WP_001045567.1

3. (S)-3-hydroxy-3-methylglutaryl-CoA acetoacetate-lyase (acetyl-CoA-forming) (rxn00991_c0), EC 4.1.3.4
   HMG-CoA ⇌ Acetyl-CoA + Acetoacetate  (cytosol)
   Genes: WP_001288910.1

Genes: WP_001045567.1, WP_000163854.1, WP_001288910.1